Organism: Rattus norvegicus
Category: Metabolic

## Description
A triglyceride (TG, triacylglycerol, TAG, or triacylglyceride) is an ester derived from glycerol and three fatty acids. Triglycerides are the main constituents of body fat in humans and other animals, as well as vegetable fat. They are also present in the blood to enable the bidirectional transference of adipose fat and blood glucose from the liver, and are a major component of human skin oils (Wikipedia). De novo biosynthesis of triglycerides is also known as the phosphatidic acid pathway, and it is mainly associated with the liver and adipose tissue. All membrane-localized enzymes are coloured dark green in the image. First, dihydroxyacetone phosphate (or glycerone phosphate) from glycolysis is used by the cytosolic enzyme glycerol-3-phosphate dehydrogenase [NAD(+)] to synthesize sn-glycerol 3-phosphate. Second, the mitochondrial outer membrane enzyme glycerol-3-phosphate acyltransferase esterifies an acyl-group to the sn-1 position of sn-glycerol 3-phosphate to form 1-acyl-sn-glycerol 3-phosphate (lysophosphatidic acid or LPA). The next three steps are localized to the endoplasmic reticulum membrane. The enzyme 1-acyl-sn-glycerol-3-phosphate acyltransferase converts LPA into phosphatidic acid (1,2-diacyl-sn-glycerol 3-phosphate) by esterifying an acyl-group to the sn-2 position of the glycerol backbone. Next, magnesium-dependent phosphatidate phosphatase catalyzes the conversion of phosphatidic acid into diacylglycerol. Last, the enzyme diacylglycerol O-acyltransferase synthesizes triacylglycerol from diacylglycerol and a fatty acyl-CoA.

## Reactions
1. NADH + Dihydroxyacetone phosphate + Hydrogen Ion => NAD + Glycerol 3-phosphate; enzyme: Glycerol-3-phosphate dehydrogenase [NAD(+)], cytoplasmic (Gpd1l)
2. Octanoyl-CoA + Glycerol 3-phosphate => Coenzyme A + LPA(8:0/0:0); enzyme: Glycerol-3-phosphate acyltransferase 2, mitochondrial (Gpat2)
3. Transport: LPA(8:0/0:0) [Mitochondrial Outer Membrane] => LPA(8:0/0:0) [Endoplasmic Reticulum Membrane]
4. LPA(8:0/0:0) + Anteisotridecanoyl-CoA => Coenzyme A + PA(8:0/a-13:0); enzyme: 1-acylglycerol-3-phosphate O-acyltransferase 1
5. Water + PA(8:0/a-13:0) => DG(8:0/a-13:0/0:0) + Phosphate; enzyme: Lipin 2
6. DG(8:0/a-13:0/0:0) + Isooctadecanoyl-CoA => Coenzyme A + TG(8:0/a-13:0/i-18:0); enzyme: Diacylglycerol O-acyltransferase (Dgat1)

## Linked pathways
Glycolysis via Dihydroxyacetone phosphate

## Proteins
Glycerol-3-phosphate dehydrogenase [NAD(+)] (Gpd1l, D3ZAP9); Glycerol-3-phosphate acyltransferase 2, mitochondrial (Gpat2, D3ZI76); 1-acylglycerol-3-phosphate O-acyltransferase 1; Lipin 2; Diacylglycerol O-acyltransferase 1 (Dgat1, Q9ERM3)

## Metabolites
Anteisotridecanoyl-CoA; Coenzyme A; DG(8:0/a-13:0/0:0); Dihydroxyacetone phosphate; Glycerol 3-phosphate; Hydrogen Ion; Isooctadecanoyl-CoA; LPA(8:0/0:0); NAD; NADH; Octanoyl-CoA; PA(8:0/a-13:0); Phosphate; TG(8:0/a-13:0/i-18:0); Water

Pathway: De Novo Triacylglycerol Biosynthesis TG(8:0/a-13:0/i-18:0) (SMP0106518, PW107559)